A KEGG organism pathway
Organism: Halobacillus litoralis (Prokaryotes > Bacteria > Bacilli > Halobacillus) (part 4 of 8)
Genes are placed on KEGG's reference pathway by orthology. The organism may not use every step.

## Reaction sequence 53
6. D-Ribose 5-phosphate + D-Xylulose 5-phosphate <=> Sedoheptulose 7-phosphate + D-Glyceraldehyde 3-phosphate. Reaction R01641 (tkt), as in step 3 of reaction sequence 29.
7. Sedoheptulose 7-phosphate + D-Glyceraldehyde 3-phosphate <=> D-Erythrose 4-phosphate + D-Fructose 6-phosphate. Reaction R08575 (fsa), as in step 2 of reaction sequence 29.
8. D-Erythrose 4-phosphate + D-Xylulose 5-phosphate <=> D-Fructose 6-phosphate + D-Glyceraldehyde 3-phosphate. Reaction R01067 (tkt), as in step 1 of reaction sequence 29.
9. D-Fructose 6-phosphate <=> alpha-D-Glucose 6-phosphate. Reaction R13199 (HLI_17430), as in step 2 of reaction sequence 7.
10. alpha-D-Glucose 6-phosphate <=> beta-D-Glucose 6-phosphate (R02739, EC 5.3.1.9). Catalysed by glucose-6-phosphate isomerase: HLI_17430.

## Reaction sequence 54 (genes listed for only part of it)
1. L-Aspartate <=> 4-Phospho-L-aspartate. Reaction R00480 (HLI_01405, HLI_19525, HLI_20530), as in step 1 of reaction sequence 9.
2. 4-Phospho-L-aspartate <=> L-Aspartate 4-semialdehyde. Reaction R02291 (asd), as in step 2 of reaction sequence 9.
3. L-Aspartate 4-semialdehyde <=> (2S,4S)-4-Hydroxy-2,3,4,5-tetrahydrodipicolinate. Reaction R10147 (HLI_01400, HLI_04130, HLI_12830, HLI_19780), as in step 3 of reaction sequence 9.
4. (2S,4S)-4-Hydroxy-2,3,4,5-tetrahydrodipicolinate <=> 2,3,4,5-Tetrahydrodipicolinate. Reaction R04198 (HLI_00580), as in step 4 of reaction sequence 9. Alternatively: Reaction R04199 (HLI_00580), as in step 4 of reaction sequence 9.
5. 2,3,4,5-Tetrahydrodipicolinate <=> N-Succinyl-2-L-amino-6-oxoheptanedioate. Reaction R04365. No gene is listed for this step.
6. N-Succinyl-2-L-amino-6-oxoheptanedioate <=> N-Succinyl-LL-2,6-diaminoheptanedioate. N-Succinyl-LL-2,6-diaminoheptanedioate + 2-Oxoglutarate <=> N-Succinyl-2-L-amino-6-oxoheptanedioate + L-Glutamate (R04475, EC 2.6.1.17). Catalysed by acetylornithine/N-succinyldiaminopimelate aminotransferase: HLI_13475.
7. N-Succinyl-LL-2,6-diaminoheptanedioate <=> LL-2,6-Diaminoheptanedioate. N-Succinyl-LL-2,6-diaminoheptanedioate + H2O <=> Succinate + LL-2,6-Diaminoheptanedioate (R02734, EC 3.5.1.18). Catalysed by succinyl-diaminopimelate desuccinylase: HLI_15490, HLI_17610.
8. LL-2,6-Diaminoheptanedioate <=> meso-2,6-Diaminoheptanedioate. Reaction R02735 (HLI_03630), as in step 8 of reaction sequence 9.
9. meso-2,6-Diaminoheptanedioate <=> L-Lysine. Reaction R00451 (lysA), as in step 9 of reaction sequence 9.

## Reaction sequence 55 (genes listed for only part of it)
1. L-Glutamate <=> L-Glutamyl-tRNA(Glu). tRNA(Glu) + L-Glutamate + ATP <=> L-Glutamyl-tRNA(Glu) + Diphosphate + AMP (R05578, EC 6.1.1.24). Catalysed by nondiscriminating glutamyl-tRNA synthetase: HLI_11010.
2. L-Glutamyl-tRNA(Glu) <=> (S)-4-Amino-5-oxopentanoate. Reaction R04109 (HLI_18330), as in step 1 of reaction sequence 15.
3. (S)-4-Amino-5-oxopentanoate <=> 5-Aminolevulinate. Reaction R02272 (HLI_06225, hemL), as in step 2 of reaction sequence 15.
4. 5-Aminolevulinate <=> Porphobilinogen. Reaction R00036 (HLI_18350), as in step 3 of reaction sequence 15.
5. Porphobilinogen <=> Hydroxymethylbilane. Reaction R00084 (HLI_18340), as in step 4 of reaction sequence 15.
6. Hydroxymethylbilane <=> Uroporphyrinogen III. Reaction R03165 (HLI_01905, HLI_18345), as in step 5 of reaction sequence 15.
7. Uroporphyrinogen III <=> Coproporphyrinogen III. Reaction R03197 (HLI_05265), as in step 6 of reaction sequence 15.
8. Coproporphyrinogen III <=> Protoporphyrinogen IX. Reaction R03220 or R06895. No gene is listed for this step.
9. Protoporphyrinogen IX <=> Protoporphyrin. Protoporphyrinogen IX + 3 Oxygen <=> Protoporphyrin + 3 Hydrogen peroxide (R03222, EC 1.3.3.4). Catalysed by protoporphyrinogen/coproporphyrinogen III oxidase: HLI_05255.
10. Protoporphyrin <=> Heme. Protoporphyrin + Fe2+ <=> Heme + 2 H+ (R00310, EC 4.98.1.1). Catalysed by protoporphyrin/coproporphyrin ferrochelatase: hemH.

## Reaction sequence 56 (genes listed for only part of it)
1. Cob(II)yrinate a,c diamide <=> Adenosyl cobyrinate a,c diamide. 2 ATP + 2 Cob(II)yrinate a,c diamide + [Reduced NADPH---hemoprotein reductase] <=> 2 Triphosphate + 2 Adenosyl cobyrinate a,c diamide + [Oxidized NADPH---hemoprotein reductase] (R12184, EC 2.5.1.17). Catalysed by cob(I)alamin adenosyltransferase: HLI_06200, HLI_08670.
2. Adenosyl cobyrinate a,c diamide <=> Adenosyl cobyrinate hexaamide. Adenosyl cobyrinate a,c diamide + 4 L-Glutamine + 4 ATP + 4 H2O <=> Adenosyl cobyrinate hexaamide + 4 L-Glutamate + 4 Orthophosphate + 4 ADP (R05225, EC 6.3.5.10). Catalysed by adenosylcobyric acid synthase: HLI_08690.
3. Adenosyl cobyrinate hexaamide <=> Adenosyl cobinamide. ATP + Adenosyl cobyrinate hexaamide + (R)-1-Aminopropan-2-ol <=> ADP + Orthophosphate + Adenosyl cobinamide (R07302, EC 6.3.1.10). Catalysed by adenosylcobinamide-phosphate synthase: cobD (HLI_08705).
4. Adenosyl cobinamide <=> Adenosyl cobinamide phosphate. Adenosyl cobinamide + ATP <=> Adenosyl cobinamide phosphate + ADP (R05221, EC 2.7.1.156). Catalysed by adenosylcobinamide kinase / adenosylcobinamide-phosphate guanylyltransferase: HLI_08675, HLI_08695. Alternatively: Adenosyl cobinamide + GTP <=> Adenosyl cobinamide phosphate + GDP (R06558, EC 2.7.1.156). Catalysed by adenosylcobinamide kinase / adenosylcobinamide-phosphate guanylyltransferase: HLI_08675, HLI_08695.
Alternative to steps 3-4: Adenosyl cobyrinate hexaamide <=> Adenosyl cobinamide phosphate. Adenosyl cobyrinate hexaamide + D-1-Aminopropan-2-ol O-phosphate + ATP <=> Adenosyl cobinamide phosphate + ADP + Orthophosphate (R06529, EC 6.3.1.10). Catalysed by adenosylcobinamide-phosphate synthase: cobD.
5. Adenosyl cobinamide phosphate <=> Adenosine-GDP-cobinamide. Adenosyl cobinamide phosphate + GTP <=> Adenosine-GDP-cobinamide + Diphosphate (R05222, EC 2.7.7.62). Catalysed by adenosylcobinamide kinase / adenosylcobinamide-phosphate guanylyltransferase: HLI_08675, HLI_08695.
6. New starting compound: Dimethylbenzimidazole <=> N1-(5-Phospho-alpha-D-ribosyl)-5,6-dimethylbenzimidazole. Reaction R04148. No gene is listed for this step.
7. N1-(5-Phospho-alpha-D-ribosyl)-5,6-dimethylbenzimidazole <=> alpha-Ribazole. N1-(5-Phospho-alpha-D-ribosyl)-5,6-dimethylbenzimidazole + H2O <=> alpha-Ribazole + Orthophosphate (R04594, EC 3.1.3.73). Catalysed by alpha-ribazole phosphatase: HLI_08680.
8. Adenosine-GDP-cobinamide + alpha-Ribazole <=> Cobamide coenzyme. Cobamide coenzyme + GMP <=> Adenosine-GDP-cobinamide + alpha-Ribazole (R05223, EC 2.7.8.26). Catalysed by adenosylcobinamide-GDP ribazoletransferase: HLI_08685.

## Reaction sequence 57 (genes listed for only part of it)
1. Acetyl-CoA <=> Pyruvate. Reaction R01196 or R10866. No gene is listed for this step.
2. Pyruvate <=> Phosphoenolpyruvate. Reaction R00199 or R00206. No gene is listed for this step.
3. Phosphoenolpyruvate <=> Oxaloacetate. Orthophosphate + Oxaloacetate <=> H2O + Phosphoenolpyruvate + CO2 (R00345, EC 4.1.1.31). Catalysed by phosphoenolpyruvate carboxylase: HLI_07110.
Alternative to steps 2-3: Pyruvate <=> Oxaloacetate. ATP + Pyruvate + HCO3- <=> ADP + Orthophosphate + Oxaloacetate (R00344, EC 6.4.1.1). Catalysed by pyruvate carboxylase: pyc (HLI_02400).
4. Oxaloacetate <=> (S)-Malate. Reaction R00342 (mdh), as in step 10 of reaction sequence 3.
5. (S)-Malate <=> Fumarate. Reaction R01082 (fumC), as in step 9 of reaction sequence 3.
6. Fumarate <=> Succinate. Reaction R02164 (HLI_18210, HLI_18215, HLI_18205), as in step 8 of reaction sequence 3.
7. Succinate <=> Succinyl-CoA. Reaction R00405 (HLI_01745, HLI_01750), as in step 7 of reaction sequence 3.
8. Succinyl-CoA <=> 2-Oxoglutarate. Reaction R01197. No gene is listed for this step.
9. 2-Oxoglutarate <=> Isocitrate. Reaction R00267 (HLI_17980), as in step 3 of reaction sequence 3.
10. Isocitrate <=> cis-Aconitate. Reaction R01900 (acnA, HLI_13700), as in step 2 of reaction sequence 3.
11. cis-Aconitate <=> Citrate. Reaction R01325 (acnA, HLI_13700), as in step 2 of reaction sequence 3.
12. Citrate <=> (3S)-Citryl-CoA. Reaction R01322. No gene is listed for this step.
13. (3S)-Citryl-CoA <=> Oxaloacetate + Acetyl-CoA. Reaction R00354. No gene is listed for this step.

## Reaction sequence 58 (genes listed for only part of it)
1. Malonyl-[acyl-carrier protein] <=> Malonyl-[acp] methyl ester. Reaction R09543. No gene is listed for this step.
2. Malonyl-[acp] methyl ester <=> 3-Ketoglutaryl-[acp] methyl ester. Malonyl-[acp] methyl ester + Malonyl-[acyl-carrier protein] <=> 3-Ketoglutaryl-[acp] methyl ester + CO2 + Acyl-carrier protein (R10115, EC 2.3.1.179). Catalysed by 3-oxoacyl-[acyl-carrier-protein] synthase II: fabF.
3. 3-Ketoglutaryl-[acp] methyl ester <=> 3-Hydroxyglutaryl-[acp] methyl ester. 3-Ketoglutaryl-[acp] methyl ester + NADPH + H+ <=> 3-Hydroxyglutaryl-[acp] methyl ester + NADP+ (R10116, EC 1.1.1.100). Catalysed by 3-oxoacyl-[acyl-carrier protein] reductase: HLI_01345, HLI_01845, HLI_08655, HLI_15380, HLI_15470, HLI_17855, HLI_19785.
4. 3-Hydroxyglutaryl-[acp] methyl ester <=> Enoylglutaryl-[acp] methyl ester. 3-Hydroxyglutaryl-[acp] methyl ester <=> Enoylglutaryl-[acp] methyl ester + H2O (R10117, EC 4.2.1.59). Catalysed by 3-hydroxyacyl-[acyl-carrier-protein] dehydratase: fabZ.
5. Enoylglutaryl-[acp] methyl ester <=> Glutaryl-[acp] methyl ester. Enoylglutaryl-[acp] methyl ester + NADPH + H+ <=> Glutaryl-[acp] methyl ester + NADP+ (R10118, EC 1.3.1.10). Catalysed by enoyl-[acyl-carrier protein] reductase I: HLI_04850, HLI_07120.
6. Glutaryl-[acp] methyl ester <=> 3-Ketopimeloyl-[acp] methyl ester. Glutaryl-[acp] methyl ester + Malonyl-[acyl-carrier protein] <=> 3-Ketopimeloyl-[acp] methyl ester + CO2 + Acyl-carrier protein (R10119, EC 2.3.1.179). Catalysed by 3-oxoacyl-[acyl-carrier-protein] synthase II: fabF.
7. 3-Ketopimeloyl-[acp] methyl ester <=> 3-Hydroxypimeloyl-[acp] methyl ester. 3-Ketopimeloyl-[acp] methyl ester + NADPH + H+ <=> 3-Hydroxypimeloyl-[acp] methyl ester + NADP+ (R10120, EC 1.1.1.100). Catalysed by 3-oxoacyl-[acyl-carrier protein] reductase: HLI_01345, HLI_01845, HLI_08655, HLI_15380, HLI_15470, HLI_17855, HLI_19785.
8. 3-Hydroxypimeloyl-[acp] methyl ester <=> Enoylpimeloyl-[acp] methyl ester. 3-Hydroxypimeloyl-[acp] methyl ester <=> Enoylpimeloyl-[acp] methyl ester + H2O (R10121, EC 4.2.1.59). Catalysed by 3-hydroxyacyl-[acyl-carrier-protein] dehydratase: fabZ.
9. Enoylpimeloyl-[acp] methyl ester <=> Pimeloyl-[acyl-carrier protein] methyl ester. Enoylpimeloyl-[acp] methyl ester + NADPH + H+ <=> Pimeloyl-[acyl-carrier protein] methyl ester + NADP+ (R10122, EC 1.3.1.10). Catalysed by enoyl-[acyl-carrier protein] reductase I: HLI_04850, HLI_07120.
10. Pimeloyl-[acyl-carrier protein] methyl ester <=> Pimeloyl-[acyl-carrier protein]. Reaction R09725. No gene is listed for this step.

## Reaction sequence 59 (genes listed for only part of it)
1. L-Leucine <=> 4-Methyl-2-oxopentanoate. L-Leucine + 2-Oxoglutarate <=> 4-Methyl-2-oxopentanoate + L-Glutamate (R01090, EC 2.6.1.42). Catalysed by branched-chain amino acid aminotransferase: HLI_02535, HLI_04625, HLI_12815.
2. 4-Methyl-2-oxopentanoate + Enzyme N6-(lipoyl)lysine => [Dihydrolipoyllysine-residue (2-methylpropanoyl)transferase] S-(3-methylbutanoyl)dihydrolipoyllysine. 4-Methyl-2-oxopentanoate + Thiamin diphosphate <=> 3-Methyl-1-hydroxybutyl-ThPP + CO2 (R07601, EC 1.2.4.4). Catalysed by 2-oxoisovalerate dehydrogenase E1 component subunit alpha: HLI_19570, pdhA (HLI_19705); 2-oxoisovalerate dehydrogenase E1 component subunit beta: HLI_19575, HLI_19710. Then: 3-Methyl-1-hydroxybutyl-ThPP + Enzyme N6-(lipoyl)lysine <=> [Dihydrolipoyllysine-residue (2-methylpropanoyl)transferase] S-(3-methylbutanoyl)dihydrolipoyllysine + Thiamin diphosphate (R07602, EC 1.2.4.4). Catalysed by 2-oxoisovalerate dehydrogenase E1 component subunit alpha: HLI_19570, pdhA; 2-oxoisovalerate dehydrogenase E1 component subunit beta: HLI_19575, HLI_19710.
3. [Dihydrolipoyllysine-residue (2-methylpropanoyl)transferase] S-(3-methylbutanoyl)dihydrolipoyllysine <=> 3-Methylbutanoyl-CoA + Enzyme N6-(dihydrolipoyl)lysine. 3-Methylbutanoyl-CoA + Enzyme N6-(dihydrolipoyl)lysine <=> CoA + [Dihydrolipoyllysine-residue (2-methylpropanoyl)transferase] S-(3-methylbutanoyl)dihydrolipoyllysine (R04097, EC 2.3.1.168). Catalysed by 2-oxoisovalerate dehydrogenase E2 component (dihydrolipoyl transacylase): HLI_19580, HLI_19715.
4. Enzyme N6-(dihydrolipoyl)lysine <=> Enzyme N6-(lipoyl)lysine. Reaction R07618 (lpdA), as in step 6 of reaction sequence 3.
5. From the product of step 3: 3-Methylbutanoyl-CoA <=> 3-Methylcrotonyl-CoA. 3-Methylbutanoyl-CoA + FAD <=> 3-Methylcrotonyl-CoA + FADH2 (R04095, EC 1.3.8.7). Catalysed by acyl-CoA dehydrogenase: HLI_06980, HLI_13245.
6. 3-Methylcrotonyl-CoA <=> 3-Methylglutaconyl-CoA. Reaction R04138. No gene is listed for this step.
7. 3-Methylglutaconyl-CoA <=> (S)-3-Hydroxy-3-methylglutaryl-CoA. Reaction R02085. No gene is listed for this step.
8. (S)-3-Hydroxy-3-methylglutaryl-CoA <=> Acetoacetate. (S)-3-Hydroxy-3-methylglutaryl-CoA <=> Acetyl-CoA + Acetoacetate (R01360, EC 4.1.3.4). Catalysed by hydroxymethylglutaryl-CoA lyase: HLI_01050.

## Reaction sequence 60 (genes listed for only part of it)
1. Sulfur-carrier protein <=> Adenylyl-[sulfur-carrier protein]. Reaction R07459. No gene is listed for this step.
2. Adenylyl-[sulfur-carrier protein] <=> Thiocarboxy-[sulfur-carrier protein]. [Enzyme]-S-sulfanylcysteine + Adenylyl-[sulfur-carrier protein] + Reduced acceptor <=> AMP + Thiocarboxy-[sulfur-carrier protein] + [Enzyme]-cysteine + Acceptor (R07461, EC 2.8.1.4). Catalysed by tRNA uracil 4-sulfurtransferase: HLI_17815.
3. New starting compound: Glycine <=> Iminoglycine. Glycine + Oxygen <=> Iminoglycine + Hydrogen peroxide (R07463, EC 1.4.3.19). Catalysed by glycine oxidase: thiO (HLI_03125).
4. 1-Deoxy-D-xylulose 5-phosphate + Iminoglycine + Thiocarboxy-[sulfur-carrier protein] <=> 2-[(2R,5Z)-2-Carboxy-4-methylthiazol-5(2H)-ylidene]ethyl phosphate. 1-Deoxy-D-xylulose 5-phosphate + Iminoglycine + Thiocarboxy-[sulfur-carrier protein] <=> 2-[(2R,5Z)-2-Carboxy-4-methylthiazol-5(2H)-ylidene]ethyl phosphate + Sulfur-carrier protein + 2 H2O (R10247, EC 2.8.1.10). Catalysed by thiazole synthase: HLI_03115.
5. 2-[(2R,5Z)-2-Carboxy-4-methylthiazol-5(2H)-ylidene]ethyl phosphate <=> 2-(2-Carboxy-4-methylthiazol-5-yl)ethyl phosphate (R09977, EC 5.3.99.10). Catalysed by thiazole tautomerase (transcriptional regulator TenI): HLI_03130.
6. New starting compound: Aminoimidazole ribotide <=> 4-Amino-2-methyl-5-(phosphooxymethyl)pyrimidine. Reaction R03472. No gene is listed for this step.
7. 4-Amino-2-methyl-5-(phosphooxymethyl)pyrimidine <=> 4-Amino-5-hydroxymethyl-2-methylpyrimidine diphosphate. Reaction R04509 (thiD), as in step 3 of reaction sequence 42.
8. 4-Amino-5-hydroxymethyl-2-methylpyrimidine diphosphate + 2-(2-Carboxy-4-methylthiazol-5-yl)ethyl phosphate <=> Thiamin monophosphate. 4-Amino-5-hydroxymethyl-2-methylpyrimidine diphosphate + 2-(2-Carboxy-4-methylthiazol-5-yl)ethyl phosphate <=> Thiamin monophosphate + Diphosphate + CO2 (R10712, EC 2.5.1.3). Catalysed by thiamine-phosphate pyrophosphorylase: HLI_13325.
9. Thiamin monophosphate <=> Thiamin diphosphate. ATP + Thiamin monophosphate <=> ADP + Thiamin diphosphate (R00617, EC 2.7.4.16). Catalysed by thiamine-monophosphate kinase: thiL (HLI_09405).

## Reaction sequence 61 (genes listed for only part of it)
1. Oxaloacetate + Propanoyl-CoA <=> 2-Methylcitrate. 2-Methylcitrate + CoA <=> Propanoyl-CoA + Oxaloacetate + H2O (R00931, EC 2.3.3.5). Catalysed by 2-methylcitrate synthase: HLI_17975.
2. 2-Methylcitrate <=> 2-Methyl-trans-aconitate. Reaction R11263. No gene is listed for this step.
3. 2-Methyl-trans-aconitate <=> (Z)-But-2-ene-1,2,3-tricarboxylate. Reaction R11264. No gene is listed for this step.
4. (Z)-But-2-ene-1,2,3-tricarboxylate <=> (2S,3R)-3-Hydroxybutane-1,2,3-tricarboxylate. (2S,3R)-3-Hydroxybutane-1,2,3-tricarboxylate <=> (Z)-But-2-ene-1,2,3-tricarboxylate + H2O (R04425, EC 4.2.1.99). Catalysed by aconitate hydratase A / 2-methylisocitrate dehydratase: acnA, HLI_13700.
5. (2S,3R)-3-Hydroxybutane-1,2,3-tricarboxylate <=> Succinate. (2S,3R)-3-Hydroxybutane-1,2,3-tricarboxylate <=> Pyruvate + Succinate (R00409, EC 4.1.3.30). Catalysed by isocitrate/methylisocitrate lyase: HLI_17035.
6. Succinate <=> Fumarate. Reaction R02164 (HLI_18210, HLI_18215, HLI_18205), as in step 8 of reaction sequence 3.
7. Fumarate <=> (S)-Malate. Reaction R01082 (fumC), as in step 9 of reaction sequence 3.
8. (S)-Malate <=> Oxaloacetate. Reaction R00342 (mdh), as in step 10 of reaction sequence 3. Alternatively: Reaction R00361 (HLI_12475, mqo), as in step 10 of reaction sequence 3.

## Reaction sequence 62
1. Chorismate <=> Anthranilate. Chorismate + Ammonia <=> Anthranilate + Pyruvate + H2O (R00985, EC 4.1.3.27). Catalysed by anthranilate synthase component I: HLI_06505. Alternatively: Chorismate + L-Glutamine <=> Anthranilate + Pyruvate + L-Glutamate (R00986, EC 4.1.3.27). Catalysed by anthranilate synthase component I: HLI_06505.
2. Anthranilate <=> N-(5-Phospho-D-ribosyl)anthranilate. N-(5-Phospho-D-ribosyl)anthranilate + Diphosphate <=> Anthranilate + 5-Phospho-alpha-D-ribose 1-diphosphate (R01073, EC 2.4.2.18). Catalysed by anthranilate phosphoribosyltransferase: trpD (HLI_06500).
3. N-(5-Phospho-D-ribosyl)anthranilate <=> 1-(2-Carboxyphenylamino)-1-deoxy-D-ribulose 5-phosphate (R03509, EC 5.3.1.24). Catalysed by phosphoribosylanthranilate isomerase: HLI_06490.
4. 1-(2-Carboxyphenylamino)-1-deoxy-D-ribulose 5-phosphate <=> Indoleglycerol phosphate. 1-(2-Carboxyphenylamino)-1-deoxy-D-ribulose 5-phosphate <=> Indoleglycerol phosphate + CO2 + H2O (R03508, EC 4.1.1.48). Catalysed by indole-3-glycerol phosphate synthase: HLI_06495.
5. Indoleglycerol phosphate <=> L-Tryptophan. L-Serine + Indoleglycerol phosphate <=> L-Tryptophan + D-Glyceraldehyde 3-phosphate + H2O (R02722, EC 4.2.1.20). Catalysed by tryptophan synthase alpha chain: HLI_06480; tryptophan synthase beta chain: trpB (HLI_06485).

## Reaction sequence 63
1. L-Glutamine <=> Carbamoyl phosphate. 2 ATP + L-Glutamine + HCO3- + H2O <=> 2 ADP + Orthophosphate + L-Glutamate + Carbamoyl phosphate (R00575, EC 6.3.5.5). Catalysed by carbamoyl-phosphate synthase large subunit: HLI_02070, HLI_15215; carbamoyl-phosphate synthase small subunit: HLI_02075, HLI_13480.
2. Carbamoyl phosphate <=> N-Carbamoyl-L-aspartate. Carbamoyl phosphate + L-Aspartate <=> Orthophosphate + N-Carbamoyl-L-aspartate (R01397, EC 2.1.3.2). Catalysed by aspartate carbamoyltransferase catalytic subunit: HLI_02085.
3. N-Carbamoyl-L-aspartate <=> (S)-Dihydroorotate. (S)-Dihydroorotate + H2O <=> N-Carbamoyl-L-aspartate (R01993, EC 3.5.2.3). Catalysed by dihydroorotase: HLI_02080.
4. (S)-Dihydroorotate <=> Orotate. (S)-Dihydroorotate + NAD+ <=> Orotate + H+ + NADH (R01869, EC 1.3.1.14). Catalysed by dihydroorotate dehydrogenase electron transfer subunit: HLI_02065; dihydroorotate dehydrogenase (NAD+) catalytic subunit: HLI_02060.
5. Orotate + 5-Phospho-alpha-D-ribose 1-diphosphate <=> Orotidine 5'-phosphate. Orotidine 5'-phosphate + Diphosphate <=> Orotate + 5-Phospho-alpha-D-ribose 1-diphosphate (R01870, EC 2.4.2.10). Catalysed by orotate phosphoribosyltransferase: HLI_02050.
6. Orotidine 5'-phosphate <=> UMP. Orotidine 5'-phosphate <=> UMP + CO2 (R00965, EC 4.1.1.23). Catalysed by orotidine-5'-phosphate decarboxylase: HLI_02055.

## Reaction sequence 64 (genes listed for only part of it)
1. L-Tryptophan <=> L-Formylkynurenine. L-Tryptophan + Oxygen <=> L-Formylkynurenine (R00678, EC 1.13.11.11). Catalysed by tryptophan 2,3-dioxygenase: kynA (HLI_13800).
2. L-Formylkynurenine <=> L-Kynurenine. L-Formylkynurenine + H2O <=> Formate + L-Kynurenine (R01959, EC 3.5.1.9). Catalysed by arylformamidase: kynB (HLI_13965).
3. L-Kynurenine <=> 3-Hydroxy-L-kynurenine. Reaction R01960. No gene is listed for this step.
4. 3-Hydroxy-L-kynurenine <=> 3-Hydroxyanthranilate. 3-Hydroxy-L-kynurenine + H2O <=> 3-Hydroxyanthranilate + L-Alanine (R02668, EC 3.7.1.3). Catalysed by kynureninase: kynU (HLI_13970).
5. 3-Hydroxyanthranilate <=> 2-Amino-3-carboxymuconate semialdehyde. Reaction R02665. No gene is listed for this step.
6. 2-Amino-3-carboxymuconate semialdehyde <=> Quinolinate. Quinolinate + H2O <=> 2-Amino-3-carboxymuconate semialdehyde (R04293). Non-enzymatic.
7. Quinolinate <=> Nicotinate D-ribonucleotide. Reaction R03348 (HLI_10155), as in step 3 of reaction sequence 27.
8. Nicotinate D-ribonucleotide <=> Deamino-NAD+. Reaction R03005 (nadD), as in step 4 of reaction sequence 27.
9. Deamino-NAD+ <=> NAD+. Reaction R00189 (nadE), as in step 5 of reaction sequence 27.

## Reaction sequence 65 (genes listed for only part of it)
1. UDP <=> dUDP. Reaction R02018 (HLI_09880, HLI_19365, HLI_09885), as in step 7 of reaction sequence 16.
2. dUDP <=> dUTP. Reaction R02331 (HLI_00475), as in step 8 of reaction sequence 16.
3. dUTP <=> dUMP. Reaction R02100. No gene is listed for this step.
4. dUMP <=> dTMP. dUMP + 5,10-Methylenetetrahydrofolate <=> Dihydrofolate + dTMP (R02101, EC 2.1.1.45). Catalysed by thymidylate synthase: HLI_00795.
5. dTMP <=> dTDP. ATP + dTMP <=> ADP + dTDP (R02094, EC 2.7.4.9). Catalysed by dTMP kinase: HLI_11390.
6. dTDP <=> dTTP. ATP + dTDP <=> ADP + dTTP (R02093, EC 2.7.4.6). Catalysed by nucleoside-diphosphate kinase: HLI_00475.

## Reaction sequence 66 (genes listed for only part of it)
1. D-Glucuronate <=> D-Fructuronate (R01482, EC 5.3.1.12). Catalysed by glucuronate isomerase: HLI_08065.
2. D-Fructuronate <=> D-Mannonate. Reaction R02454. No gene is listed for this step.
3. D-Mannonate <=> 2-Dehydro-3-deoxy-D-gluconate. D-Mannonate <=> 2-Dehydro-3-deoxy-D-gluconate + H2O (R05606, EC 4.2.1.8). Catalysed by mannonate dehydratase: uxuA (HLI_12605).
4. 2-Dehydro-3-deoxy-D-gluconate <=> 2-Dehydro-3-deoxy-6-phospho-D-gluconate. Reaction R01541 (HLI_04530, HLI_08050, HLI_12575, HLI_12655, HLI_14840), as in step 4 of reaction sequence 31.
5. 2-Dehydro-3-deoxy-6-phospho-D-gluconate <=> Pyruvate + D-Glyceraldehyde 3-phosphate. Reaction R05605 (HLI_08055, HLI_12615, HLI_14845), as in step 5 of reaction sequence 31.

## Reaction sequence 67 (genes listed for only part of it)
1. 3,4-Dihydroxyphenylacetate <=> 2-Hydroxy-5-carboxymethylmuconate semialdehyde. Reaction R03303. No gene is listed for this step.
2. 2-Hydroxy-5-carboxymethylmuconate semialdehyde <=> 5-Carboxymethyl-2-hydroxymuconate. 2-Hydroxy-5-carboxymethylmuconate semialdehyde + NAD+ + H2O <=> 5-Carboxymethyl-2-hydroxymuconate + NADH + H+ (R04418, EC 1.2.1.60). Catalysed by 5-carboxymethyl-2-hydroxymuconic-semialdehyde dehydrogenase: hpaE (HLI_19755).
3. 5-Carboxymethyl-2-hydroxymuconate <=> 5-Carboxy-2-oxohept-3-enedioate (R04379, EC 5.3.3.10). Catalysed by 5-carboxymethyl-2-hydroxymuconate isomerase: HLI_19740.
4. 5-Carboxy-2-oxohept-3-enedioate <=> 2-Hydroxyhepta-2,4-dienedioate. 5-Carboxy-2-oxohept-3-enedioate <=> 2-Hydroxyhepta-2,4-dienedioate + CO2 (R04380, EC 4.1.1.68). Catalysed by 5-oxopent-3-ene-1,2,5-tricarboxylate decarboxylase / 2-hydroxyhepta-2,4-diene-1,7-dioate isomerase: HLI_19730, HLI_19735.
5. 2-Hydroxyhepta-2,4-dienedioate <=> 2-Oxohept-3-enedioate. 2-Oxohept-3-enedioate <=> 2-Hydroxyhepta-2,4-dienedioate (R04134, EC 5.3.3.-). Catalysed by 5-oxopent-3-ene-1,2,5-tricarboxylate decarboxylase / 2-hydroxyhepta-2,4-diene-1,7-dioate isomerase: HLI_19730, HLI_19735.

## Reaction sequence 68 (genes listed for only part of it)
1. Acetyl-CoA <=> Malonyl-CoA. ATP + Acetyl-CoA + HCO3- <=> ADP + Orthophosphate + Malonyl-CoA (R00742, EC 6.4.1.2). Catalysed by acetyl-CoA carboxylase, biotin carboxylase subunit: HLI_01060, accC (HLI_19450); acetyl-CoA carboxylase carboxyl transferase subunit alpha: HLI_17945; acetyl-CoA carboxylase carboxyl transferase subunit beta: HLI_17940.
2. Malonyl-CoA <=> Malonyl-[acyl-carrier protein]. Malonyl-CoA + Acyl-carrier protein <=> CoA + Malonyl-[acyl-carrier protein] (R01626, EC 2.3.1.39). Catalysed by [acyl-carrier-protein] S-malonyltransferase: fabD (HLI_01850).
3. From the substrate of step 1: Acetyl-CoA <=> Acetyl-[acyl-carrier protein]. Reaction R01624. No gene is listed for this step.
4. Acetyl-[acyl-carrier protein] + Malonyl-[acyl-carrier protein] <=> Acetoacetyl-[acp]. Reaction R04355 (fabF), as in step 1 of reaction sequence 1.
Alternative to steps 3-4: Acetyl-CoA + Malonyl-[acyl-carrier protein] <=> Acetoacetyl-[acp]. Acetyl-CoA + Malonyl-[acyl-carrier protein] <=> Acetoacetyl-[acp] + CoA + CO2 (R10707, EC 2.3.1.180). Catalysed by 3-oxoacyl-[acyl-carrier-protein] synthase III: HLI_05000.

## Reaction sequence 69
1. Chorismate <=> Prephenate (R01715, EC 5.4.99.5). Catalysed by chorismate mutase: aroH (HLI_00495); chorismate mutase: HLI_18545; 3-deoxy-7-phosphoheptulonate synthase / chorismate mutase: HLI_17730.
2. Prephenate <=> Phenylpyruvate. Prephenate <=> Phenylpyruvate + H2O + CO2 (R01373, EC 4.2.1.51). Catalysed by prephenate dehydratase: HLI_18550.
3. Phenylpyruvate <=> L-Phenylalanine. L-Phenylalanine + 2-Oxoglutarate <=> Phenylpyruvate + L-Glutamate (R00694, EC 2.6.1.1, 2.6.1.9). Catalysed by aspartate aminotransferase: HLI_00635; histidinol-phosphate aminotransferase: HLI_00500, HLI_19700.

## Reaction sequence 70
1. Chorismate <=> Prephenate. Reaction R01715 (aroH, HLI_18545, HLI_17730), as in step 1 of reaction sequence 69.
2. Prephenate <=> 3-(4-Hydroxyphenyl)pyruvate. Prephenate + NAD+ <=> 3-(4-Hydroxyphenyl)pyruvate + CO2 + NADH + H+ (R01728, EC 1.3.1.12). Catalysed by prephenate dehydrogenase: HLI_00505.
3. 3-(4-Hydroxyphenyl)pyruvate <=> L-Tyrosine. L-Tyrosine + 2-Oxoglutarate <=> 3-(4-Hydroxyphenyl)pyruvate + L-Glutamate (R00734, EC 2.6.1.1, 2.6.1.9). Catalysed by aspartate aminotransferase: HLI_00635; histidinol-phosphate aminotransferase: HLI_00500, HLI_19700.

## Reaction sequence 71 (genes listed for only part of it)
1. L-Glutamate <=> 4-Aminobutanoate. Reaction R00261. No gene is listed for this step.
2. 4-Aminobutanoate <=> Succinate semialdehyde. 4-Aminobutanoate + 2-Oxoglutarate <=> Succinate semialdehyde + L-Glutamate (R01648, EC 2.6.1.19). Catalysed by 4-aminobutyrate aminotransferase: HLI_07395.
3. Succinate semialdehyde <=> Succinate. Succinate semialdehyde + NAD+ + H2O <=> Succinate + NADH + H+ (R00713, EC 1.2.1.16). Catalysed by succinate-semialdehyde dehydrogenase / glutarate-semialdehyde dehydrogenase: gabD (HLI_15725). Alternatively: Succinate semialdehyde + NADP+ + H2O <=> Succinate + NADPH + H+ (R00714, EC 1.2.1.16, 1.2.1.79). Catalysed by succinate-semialdehyde dehydrogenase / glutarate-semialdehyde dehydrogenase: gabD.

## Reaction sequence 72 (genes listed for only part of it)
1. UMP <=> UDP. ATP + UMP <=> ADP + UDP (R00158, EC 2.7.4.22). Catalysed by uridylate kinase: HLI_01525, HLI_05670.
2. UDP <=> UTP. ATP + UDP <=> ADP + UTP (R00156, EC 2.7.4.6). Catalysed by nucleoside-diphosphate kinase: HLI_00475.
3. UTP <=> CTP. Reaction R00571 or R00573. No gene is listed for this step.
4. CTP <=> CDP. ATP + CDP <=> ADP + CTP (R00570, EC 2.7.4.6). Catalysed by nucleoside-diphosphate kinase: HLI_00475.

## Reaction sequence 73 (genes listed for only part of it)
1. L-Histidine <=> Urocanate. L-Histidine <=> Urocanate + Ammonia (R01168, EC 4.3.1.3). Catalysed by histidine ammonia-lyase: hutH (HLI_14735).
2. Urocanate <=> 4-Imidazolone-5-propanoate. 4-Imidazolone-5-propanoate <=> Urocanate + H2O (R02914, EC 4.2.1.49). Catalysed by urocanate hydratase: hutU (HLI_14740).
3. 4-Imidazolone-5-propanoate <=> N-Formimino-L-glutamate. 4-Imidazolone-5-propanoate + H2O <=> N-Formimino-L-glutamate (R02288, EC 3.5.2.7). Catalysed by imidazolonepropionase: HLI_14745.
4. N-Formimino-L-glutamate <=> N-Formyl-L-glutamate. Reaction R02286. No gene is listed for this step.
5. N-Formyl-L-glutamate <=> L-Glutamate. Reaction R00525. No gene is listed for this step.

## Reaction sequence 74
1. Propanoyl-CoA <=> (S)-Methylmalonyl-CoA. ATP + Propanoyl-CoA + HCO3- <=> ADP + Orthophosphate + (S)-Methylmalonyl-CoA (R01859, EC 6.4.1.3). Catalysed by propionyl-CoA carboxylase beta subunit: HLI_19610.
2. (S)-Methylmalonyl-CoA <=> (R)-Methylmalonyl-CoA. (R)-Methylmalonyl-CoA <=> (S)-Methylmalonyl-CoA (R02765, EC 5.1.99.1). Catalysed by methylmalonyl-CoA/ethylmalonyl-CoA epimerase: HLI_10400.
3. (R)-Methylmalonyl-CoA <=> Succinyl-CoA (R00833, EC 5.4.99.2). Catalysed by methylmalonyl-CoA mutase, N-terminal domain: HLI_19600; methylmalonyl-CoA mutase, C-terminal domain: mce (HLI_19605).

## Reaction sequence 75 (genes listed for only part of it)
1. Pyruvate <=> (R)-2-Methylmalate. Reaction R07399. No gene is listed for this step.

The pathway described above: Metabolic pathways - Halobacillus litoralis
KEGG pathway hli01100
